1912894.3 (emmamglass/ProbioticsAndWomensHealth): Primary bile acid biosynthesis
Organism: Bacteroides ovatus
4 reactions and 3 genes.
The model file names no subsystems; reactions are grouped by the subsystem or pathway that their identifiers have in BiGG, VMH, KEGG or MetaCyc, so a group may be only a fragment of its pathway.
Gene identifiers with a prefix, such as boa:Bovatus_02350, appear to be sequence matches in KEGG and can belong to other species.

1. Glycochenodeoxycholate amidohydrolase, EC 3.5.1.24
   Glycochenodeoxycholate + H2O <=> Chenodiol + Glycine  (cytosol)
   Genes: boa:Bovatus_02350 or adp:NCTC12871_00060 or maad:AZF01_05250

2. Glycocholate amidohydrolase, EC 3.5.1.24
   Glycocholate + H2O <=> Cholate + Glycine  (cytosol)
   Genes: boa:Bovatus_02350 or adp:NCTC12871_00060 or maad:AZF01_05250

3. Taurocholate amidohydrolase, EC 3.5.1.24
   Taurocholate + H2O <=> Taurine + Cholate  (cytosol)
   Genes: boa:Bovatus_02350 or adp:NCTC12871_00060 or maad:AZF01_05250

4. chenodeoxycholoyltaurine amidohydrolase, EC 3.5.1.24, 3.5.1.74
   Taurochenodeoxycholate + H2O <=> Taurine + Chenodiol  (cytosol)
   Genes: boa:Bovatus_02350 or adp:NCTC12871_00060 or maad:AZF01_05250